Triacylglycerol Degradation TG(18:2(9Z,12Z)/18:3(6Z,9Z,12Z)/18:3(6Z,9Z,12Z)) (SMP0013109, PW013973)

Organism: Arabidopsis thaliana
Category: Metabolite Pathway / Metabolic

Steps
1. Water + TG(18:2(9Z,12Z)/18:3(6Z,9Z,12Z)/18:3(6Z,9Z,12Z)) => DG(18:2(9Z,12Z)/18:3(6Z,9Z,12Z)/0:0) + Gamma-Linolenic acid + Hydrogen Ion; enzyme: triacylglycerol lipase (SDP1); EC 3.1.1.3
2. DG(18:2(9Z,12Z)/18:3(6Z,9Z,12Z)/0:0) + Water => MG(0:0/18:3(6Z,9Z,12Z)/0:0) + Linoleic acid + Hydrogen Ion; enzyme: diglyceride lipase (?); EC 3.1.1.34/3.1.1.79
3. MG(0:0/18:3(6Z,9Z,12Z)/0:0) => MG(18:3(6Z,9Z,12Z)/0:0/0:0); spontaneous
4. Water + MG(18:3(6Z,9Z,12Z)/0:0/0:0) => Glycerol + Gamma-Linolenic acid + Hydrogen Ion; enzyme: acylhydrolase (DSEL); EC 3.1.1.23
5. Glycerol + Adenosine triphosphate <=> Adenosine diphosphate + Hydrogen Ion + Glycerol 3-phosphate; enzyme: glycerol kinase (NHO1); EC 2.7.1.30
6. Transport: Glycerol 3-phosphate [Cytosol] => Glycerol 3-phosphate [Mitochondrial Inner Membrane]; transporter: glycerol 3-phosphate transporter (?)
7. Glycerol 3-phosphate + an electron-transfer quinone => Glycerone phosphate + electron-transfer quinol; enzyme: glycerol-3-phosphate dehydrogenase (SDP6); EC 1.1.5.3

Linked pathways
diacylglycerol and triacylglycerol biosynthesis via TG(18:2(9Z,12Z)/18:3(6Z,9Z,12Z)/18:3(6Z,9Z,12Z))

Proteins
glycerol kinase (NHO1, Q9M8L4); acylhydrolase (DSEL, O49523); glycerol 3-phosphate transporter (?, Z0Z000); glycerol-3-phosphate dehydrogenase (SDP6, Q9SS48); diglyceride lipase (?, Z0Z000); triacylglycerol lipase (SDP1, Q9LZA6)

Metabolites
Adenosine diphosphate; Adenosine triphosphate; DG(18:2(9Z,12Z)/18:3(6Z,9Z,12Z)/0:0); Gamma-Linolenic acid; Glycerol; Glycerol 3-phosphate; Glycerone phosphate; Hydrogen Ion; Linoleic acid; MG(0:0/18:3(6Z,9Z,12Z)/0:0); MG(18:3(6Z,9Z,12Z)/0:0/0:0); TG(18:2(9Z,12Z)/18:3(6Z,9Z,12Z)/18:3(6Z,9Z,12Z)); Water; an electron-transfer quinone; electron-transfer quinol

Summary
In higher plants, the primary seed storage reserve is triacylglycerol rather than carbohydrates. Thus, triacylglycerol degradation is an important pathway from which plants obtain energy for growth. First, triacylglycerol lipase, an enzyme localized to the oil body (storage vacuole) membrane, catalyzes the conversion of a triglyceride into a 1,2-diglyceride. Second, the predicted enzyme diglyceride lipase (coloured orange in the image) is theorized to catalyze the conversion of a 1,2-diglyceride iinto a 2-acylglycerol. Third, a 2-acylglycerol is spontaneously converted into a 1-monoglyceride. Fourth, acylhydrolase catalyzes the conversion of a 1-monoglyceride into glycerol. Fifth, glycerol kinase catalyzes the conversion of glycerol into glycerol 3-phosphate. Sixth, glycerol-3-phosphate dehydrogenase (coloured dark green in the image), localized to the mitochondrial inner membrane, catalyzes the conversion of glycerol 3-phosphate into glycerone phosphate.

References
PMID 22303259, PMID 21477884, PMID 14756771, PMID 12586344, PMID 11130712, PMID 27862469, PMID 11130713